One subsystem of Generated by homology with MetaCyc database (JunGeng/Microbiota-D3), a genome-scale metabolic model of Granulicatella elegans ATCC 700633: 4 reactions and 5 genes.

reaction | equation | compartment | EC | gene rule | PMID
D-alanine-D-alanine ligase;D-alaninemdashD-alanine ligase;D-alanine--D-alanine ligase;D-alanine:D-alanine ligase | ATP + 2 D-alanine => ADP + D-alanyl-D-alanine + H+ + phosphate | system | 6.3.2.4 | WP_020991268.1 | -
UDP-N-acetylglucosamine 1-carboxyvinyltransferase;UDP-N-acetylglucosamine enolpyruvyl transferase | phosphoenolpyruvate + UDP-N-acetyl-alpha-D-glucosamine => phosphate + UDP-N-acetyl-alpha-D-glucosamine-enolpyruvate | system | 2.5.1.7 | WP_006702290.1 or WP_006703863.1 | -
UDP-N-acetylenolpyruvylglucosamine reductase;UDP-N-acetylenolpyruvoylglucosamine reductase | NADPH + H+ + UDP-N-acetyl-alpha-D-glucosamine-enolpyruvate => NADP+ + UDP-N-acetyl-alpha-D-muramate | system | 1.3.1.98 | WP_006702808.1 | -
UDP-N-acetylmuramatemdashL-alanine ligase;UDP-N-acetylmuramate--L-alanine ligase;UDP-N-acetylmuramoyl--L-alanine ligase | ATP + L-alanine + UDP-N-acetyl-alpha-D-muramate => ADP + UDP-N-acetyl-alpha-D-muramoyl-L-alanine + H+ + phosphate | system | 6.3.2.8 | WP_006702308.1 | -

Subsystem: UDP-N-acetylmuramoyl-pentapeptide biosynthesis III (meso-diaminopimelate containing)